Squalene and cholesterol synthesis in Lactobacillus nov ERR2221384
Subsystem of AGORA2 Lactobacillus nov ERR2221384, a genome-scale metabolic model of Lactobacillus nov ERR2221384, version 2.01. It holds 5 reactions and 5 genes.
Reactions are grouped by the subsystem they have in other AGORA2 strains.

1. Hydroxymethylglutaryl CoA synthase, EC 2.3.3.10
   CoA + H+ + Hydroxymethylglutaryl-CoA <-> Acetoacetyl-CoA + Acetyl-CoA + H2O  (cytoplasm)
   Genes: ERR2221384.contigs.RAST.CDS.449

2. Mevalonate Kinase (ATP) Cytosol
   ATP + (R)-mevalonate -> (R)-5-phosphonatomevalonate(3-) + ADP + H+  (cytoplasm)
   Genes: ERR2221384.contigs.RAST.CDS.2801

3. Phosphomevalonate Kinase, Cytosol
   (R)-5-phosphonatomevalonate(3-) + ATP -> (R)-5-Diphosphomevalonate + ADP  (cytoplasm)
   Genes: ERR2221384.contigs.RAST.CDS.1516

4. Diphosphomevalonate Decarboxylase, Cytosol
   (R)-5-Diphosphomevalonate + ATP -> ADP + CO2 + Isopentenyl diphosphate + phosphate  (cytoplasm)
   Genes: ERR2221384.contigs.RAST.CDS.2800

5. Isopentenyl-Diphosphate D-Isomerase, EC 5.3.3.2
   Isopentenyl diphosphate <-> Dimethylallyl diphosphate  (cytoplasm)
   Genes: ERR2221384.contigs.RAST.CDS.2799

Genes: ERR2221384.contigs.RAST.CDS.2800, ERR2221384.contigs.RAST.CDS.449, ERR2221384.contigs.RAST.CDS.2799, ERR2221384.contigs.RAST.CDS.2801, ERR2221384.contigs.RAST.CDS.1516